1313.39228 (emmamglass/PATHGENN): One carbon pool by folate
Organism: an organism or community that the file does not name
14 reactions and 12 genes.
The model file names no subsystems; reactions are grouped by the subsystem or pathway that their identifiers have in BiGG, VMH, KEGG or MetaCyc, so a group may be only a fragment of its pathway.
Identifiers like rum:CK1_06990 are KEGG genes, often of other species, which seem to stand in for this genome's matching genes.

1. 5-Formyltetrahydrofolate Cyclo-Ligase (rxn32228_c), EC 6.3.3.2
   5-Formyltetrahydrofolate + ATP -> ADP + Phosphate + 5-10-Methenyltetrahydrofolate  (cytosol)
   Genes: rum:CK1_06990 or lcn:C270_04450 or spd:SPD_1921

2. Methenyltetrahydrofolate Cyclohydrolase (rxn35246_c), EC 3.5.4.9
   H+ + 10-Formyltetrahydrofolate <-> 5-10-Methenyltetrahydrofolate + H2O  (cytosol)
   Genes: spng:HMPREF1038_00836

3. Methylenetetrahydrofolate Dehydrogenase (Nadp+) (rxn32777_c), EC 1.5.1.5
   NADPH + 5-10-Methenyltetrahydrofolate <-> NADP + 5-10-Methylenetetrahydrofolate  (cytosol)
   Genes: spng:HMPREF1038_00836

4. 5-Methyltetrahydrofolate:Nad+ Oxidoreductase (rxn35346_c), EC 1.5.1.20
   5-10-Methylenetetrahydrofolate + NADH + H+ <-> 5-Methyltetrahydrofolate + NAD  (cytosol)
   Genes: sjj:SPJ_0541

5. 5,10-methylenetetrahydrofolate reductase (FADH)-(NADP) (rxn31870_c), EC 1.5.1.20
   NADPH + H+ + 5-10-Methylenetetrahydrofolate <-> NADP + 5-Methyltetrahydrofolate  (cytosol)
   Genes: sjj:SPJ_0541

6. N2-Formyl-N1-(5-phospho-D-ribosyl)glycinamide formyltransferase (rxn35343_c), EC 2.1.2.2
   N-Formyl-GAR + 2 H+ + Tetrahydrofolate <-> H2O + 5-10-Methenyltetrahydrofolate + GAR  (cytosol)
   Genes: spn:SP_0048

7. 10-Formyltetrahydrofolate:L-methionyl-tRNA N-formyltransferase (rxn30128_c), EC 2.1.2.9
   L-Methionyl-tRNA + 10-Formyltetrahydrofolate <-> N-Formylmethionyl-tRNA + H+ + Tetrahydrofolate  (cytosol)
   Genes: eat:EAT1b_2867 or exm:U719_10860 or spn:SP_1735

8. Formate--Tetrahydrofolate Ligase (rxn31923_c), EC 6.3.4.3
   ATP + Formate + Tetrahydrofolate <-> ADP + Phosphate + 10-Formyltetrahydrofolate  (cytosol)
   Genes: spw:SPCG_1073 or asac:ATHSA_0965

9. 5,6,7,8-Tetrahydrofolate:Nadp+ Oxidoreductase (rxn12649_c), EC 1.5.1.3
   Folate + 2 NADPH + 2 H+ <-> 2 NADP + Tetrahydrofolate  (cytosol)
   Genes: spng:HMPREF1038_01556

10. 5,6,7,8-tetrahydrofolate:NADP+ oxidoreductase (rxn30104_c), EC 1.5.1.3
   NADP + Tetrahydrofolate <-> NADPH + H+ + Dihydrofolate  (cytosol)
   Genes: spng:HMPREF1038_01556

11. Dihydrofolate:NAD+ oxidoreductase (rxn01601_c), EC 1.5.1.3
   NAD + Dihydrofolate <-> NADH + H+ + Folate  (cytosol)
   Genes: spng:HMPREF1038_01556

12. 5,6,7,8-Tetrahydrofolate:NAD+ oxidoreductase (rxn14120_c), EC 1.5.1.3
   2 NAD + Tetrahydrofolate <-> 2 NADH + 2 H+ + Folate  (cytosol)
   Genes: spng:HMPREF1038_01556

13. Dihydrofolate:NADP+ oxidoreductase (rxn01602_c), EC 1.5.1.3
   NADP + Dihydrofolate <-> NADPH + H+ + Folate  (cytosol)
   Genes: spng:HMPREF1038_01556

14. 5,6,7,8-Tetrahydrofolate:NAD+ oxidoreductase (rxn32434_c), EC 1.5.1.3
   NADH + H+ + Dihydrofolate <-> NAD + Tetrahydrofolate  (cytosol)
   Genes: spng:HMPREF1038_01556

Genes: sjj:SPJ_0541, spng:HMPREF1038_00836, eat:EAT1b_2867, exm:U719_10860, spn:SP_1735, rum:CK1_06990, lcn:C270_04450, spd:SPD_1921, spn:SP_0048, spw:SPCG_1073, asac:ATHSA_0965, spng:HMPREF1038_01556